Sterol Biosynthesis in Pantoea dispersa
Subsystem of Pantoea.dispersa_20_model (LanCong07/maize), a genome-scale metabolic model of Pantoea dispersa. It holds 4 reactions.
The model file names no subsystems; reactions are grouped by the subsystem or pathway that their identifiers have in BiGG, VMH, KEGG or MetaCyc, so a group may be only a fragment of its pathway.

reaction | equation | compartment | EC | gene rule | PMID
Hydroxymethylglutaryl CoA reductase | Coenzyme A + R Mevalonate + 2 Nicotinamide adenine dinucleotide phosphate <=> 2 H+ + Hydroxymethylglutaryl CoA + 2 Nicotinamide adenine dinucleotide phosphate - reduced | cytosol | 1.1.1.34 | - | -
Mevalonate kinase  gtp | GTP + R Mevalonate => R 5 Phosphomevalonate + GDP + H+ | cytosol | 2.7.1.36 | - | -
Phosphomevalonate kinase | R 5 Phosphomevalonate + ATP => R 5 Diphosphomevalonate + ADP | cytosol | 2.7.4.2 | - | -
Diphosphomevalonate decarboxylase | R 5 Diphosphomevalonate + ATP => ADP + CO2 + Isopentenyl diphosphate + Phosphate | cytosol | 4.1.1.33 | - | -